Fructose and mannose metabolism in Dehalococcoides sp. (strain VS)
Subsystem of Path2Models BMID000000140274, a genome-scale metabolic model of Dehalococcoides sp. (strain VS). It holds 12 reactions and 14 genes.
The model assigns no subsystems; reactions are grouped by the KEGG pathway of their KEGG reaction, so a group may be only a fragment of its pathway. Arrows are two-way because the pipeline did not curate directions.

1. D-fructose-1,6-bisphosphate D-glyceraldehyde-3-phosphate-lyase (glycerone-phosphate-forming) (MNXR2184_i), EC 4.1.2.13
   D-fructofuranose 1,6-bisphosphate(4-) <=> D-glyceraldehyde 3-phosphate + glycerone phosphate  (intracellular)
   Genes: DhcVS_1007

2. D-glyceraldehyde-3-phosphate aldose-ketose-isomerase (MNXR5115_i), EC 5.3.1.1
   glycerone phosphate <=> D-glyceraldehyde 3-phosphate  (intracellular)
   Genes: DhcVS_649 or MetaCyc_GJ8J_624_MONOMER

3. D-Fructose 1-phosphate D-glyceraldehyde-3-phosphate-lyase (MNXR2185_i), EC 4.1.2.13
   D-glyceraldehyde + glycerone phosphate <=> D-fructofuranose 1-phosphate(2-)  (intracellular)
   Genes: DhcVS_1007

4. L-Fuculose-1-phosphate lactaldehyde-lyase (MNXR2194_i), EC 4.1.2.17
   (S)-lactaldehyde + glycerone phosphate <=> L-fuculose 1-phosphate(2-)  (intracellular)
   Genes: DhcVS_1523

5. ATP:D-fructose-6-phosphate 1-phosphotransferase (MNXR39694_i), EC 2.7.1.11
   H(+) + D-fructofuranose 1,6-bisphosphate(4-) + ADP <=> ATP + beta-D-fructofuranose 6-phosphate(2-)  (intracellular)
   Genes: DhcVS_1128 or DhcVS_1007

6. D-Fructose-1,6-bisphosphate 1-phosphohydrolase (MNXR39683_i), EC 3.1.3.11
   H2O + D-fructofuranose 1,6-bisphosphate(4-) <=> beta-D-fructofuranose 6-phosphate(2-) + phosphate  (intracellular)
   Genes: DhcVS_1007 or DhcVS_1128 or MetaCyc_GJ8J_980_MONOMER

7. D-mannose-6-phosphate aldose-ketose-isomerase (MNXR35641_i), EC 5.3.1.8
   beta-D-fructofuranose 6-phosphate(2-) <=> D-mannopyranose 6-phosphate(2-)  (intracellular)
   Genes: DhcVS_450 or MetaCyc_GJ8J_432_MONOMER

8. D-mannose 6-phosphate 1,6-phosphomutase (MNXR4351_i), EC 5.4.2.8
   alpha-D-mannose 1-phosphate(2-) <=> D-mannopyranose 6-phosphate(2-)  (intracellular)
   Genes: DhcVS_451 or MetaCyc_GJ8J_433_MONOMER or MetaCyc_GJ8J_451_MONOMER

9. diphosphate:D-fructose-6-phosphate 1-phosphotransferase (MNXR39690_i), EC 2.7.1.90
   H(+) + D-fructofuranose 1,6-bisphosphate(4-) + phosphate <=> diphosphate(3-) + beta-D-fructofuranose 6-phosphate(2-)  (intracellular)
   Genes: DhcVS_1007 or DhcVS_1128

10. GTP:alpha-D-mannose-1-phosphate guanylyltransferase (MNXR3412_i), EC 2.7.7.13
   H(+) + GTP + alpha-D-mannose 1-phosphate(2-) <=> diphosphate(3-) + GDP-alpha-D-mannose  (intracellular)
   Genes: DhcVS_991 or MetaCyc_GJ8J_452_MONOMER

11. GDP-mannose:3-phosphoglycerate 3-a-D-mannosyltransferase (MNXR56700_i), EC 2.4.1.217
   H(+) + 2-(alpha-D-mannosyl)-3-phosphonatoglycerate(3-) + GDP(2-) <=> H(+) + 3-phospho-D-glycerate + GDP-alpha-D-mannose  (intracellular)
   Genes: DhcVS_1144

12. GDP:D-mannose-1-phosphate guanylyltransferase (MNXR55693_i), EC 2.7.7.22
   H(+) + GDP-alpha-D-mannose + phosphate <=> H(+) + GDP(2-) + alpha-D-mannose 1-phosphate(2-)  (intracellular)
   Genes: DhcVS_991

Genes: DhcVS_1007, DhcVS_649, MetaCyc_GJ8J_624_MONOMER, DhcVS_1128, MetaCyc_GJ8J_980_MONOMER, DhcVS_450, MetaCyc_GJ8J_432_MONOMER, DhcVS_451, MetaCyc_GJ8J_433_MONOMER, MetaCyc_GJ8J_451_MONOMER, DhcVS_991, MetaCyc_GJ8J_452_MONOMER, DhcVS_1523, DhcVS_1144